One subsystem of Stanieria-Cyanosphaera (paromita98/RECONSTRUCTION-OF-GENOME-SCALE-METABOLIC-MODEL), a genome-scale metabolic model of Stanieria cyanosphaera: 3 reactions.

reaction | equation | compartment | EC | gene rule | PMID
hydrogen-peroxide:hydrogen-peroxide oxidoreductase | 2 H2O2 => 2 H2O + O2 | cytosol | 1.11.1.6, 1.11.1.21 | - | -
methanol:hydrogen-peroxide oxidoreductase | H2O2 + Methanol => 2 H2O + Formaldehyde | cytosol | 1.11.1.6, 1.11.1.21 | - | -
Hydorogen-peroxide:hydrogen-peroxide oxidoreductase | 4 O2 + 2 3-Hydroxyanthranilate => 2 H+ + 2 H2O2 + 2 O2- + Cinnavalininate | cytosol | 1.11.1.6, 1.11.1.21 | - | -

Subsystem: methanol oxidation to formaldehyde IV